One subsystem of reduced_model_S2 (LewisLabUCSD/iCHO3K), a genome-scale metabolic model of an organism or community that the file does not name: 1377 reactions and 130 genes (part 5 of 7).

reaction | equation | compartment | EC | gene rule | PMID
Very-Long-Chain 3-Oxoacyl Coenzyme A Reductase | H+ + NADPH + 3-oxo-hexacosenoyl coenzyme a → NADP+ + 3(s)-hydroxy-hexacosenoyl coenzyme a | cytosol | - | Hsd17b12 | -
Very-Long-Chain (3R)-3-Hydroxyacyl Coenzyme A Dehydratase | 3(s)-hydroxy-hexacosenoyl coenzyme a → h2o + trans,cis-2,17-hexacosadienoyl coenzyme a | cytosol | - | Hacd3 or Higd2a or Hacd1 or Hacd4 or Hacd2 | -
Very-Long-Chain Enoyl Coenzyme A Reductase | H+ + NADPH + trans,cis-2,17-hexacosadienoyl coenzyme a → NADP+ + 17z-hexacosenoyl coenzyme a | cytosol | - | Tecr or Tecrl | -
Long-Chain-Fatty-Acid Coenzyme A Ligase | atp c10h12n5o13p3 + CoA + 17z-hexacosenoic acid ⇌ amp c10h12n5o7p + diphosphate + 17z-hexacosenoyl coenzyme a | cytosol | - | Acsl4 or Acsbg1 or Acsl3 or Acsbg2 or Slc27a2 or Acsl1 or Acsl6 or Acsl5 | -
Palmitoyl Coenzyme A Hydrolase | h2o + 17z-hexacosenoyl coenzyme a → H+ + CoA + 17z-hexacosenoic acid | cytosol | - | LOC100753222 or LOC100753824 or Acot7 or Baat or LOC100756541 or Them5 or Them4 or LOC100772859 or LOC100773433 or LOC118238884 | -
acyl-coenzyme A thioesterase (n-C24:1CoA) | h2o + nervonyl coenzyme a → H+ + CoA + nervonic acid | cytosol | - | Acot7 or Acot11 or Acot13 or LOC100773433 | -
fatty-acid--CoA ligase | atp c10h12n5o13p3 + CoA + nervonic acid → amp c10h12n5o7p + diphosphate + nervonyl coenzyme a | cytosol | - | Slc27a1 or Slc27a2 or Slc27a3 or Slc27a4 or Slc27a5 or Slc27a6 | -
acyl-coenzyme A thioesterase (n-C22:1CoA) | h2o + Docosenoyl-CoA ⇌ H+ + CoA + 13z)-13-docosenoic acid | cytosol | - | Acot7 or Acot11 or Acot13 or LOC100773433 | -
fatty-acid--CoA ligase (n-C22:1) | atp c10h12n5o13p3 + CoA + 13z)-13-docosenoic acid → amp c10h12n5o7p + diphosphate + Docosenoyl-CoA | cytosol | - | Acsl4 or Acsbg1 or Acsl3 or Acsbg2 or Slc27a2 or Acsl1 or Acsl6 or Acsl5 | -
RE3238 | h2o + 11-cis-eicosenoyl-coa ⇌ H+ + CoA + 11-cis-eicosenoate | cytosol | - | - | -
Fatty-Acyl Coenzyme A Synthase (N-C18:0CoA) | 3 H+ + 2 NADPH + palmitoyl-coa (n-c16:0coa) + malonyl coa c24h33n7o19p3s → h2o + co2 + 2 NADP+ + CoA + stearoyl-coa (n-c18:0coa) | cytosol | 2.3.1.86 | Fasn or ((Fasn and LOC100763438) and Elovl5 and Elovl2) | -
GapFill-R07758 | H+ + palmitoyl-coa (n-c16:0coa) + malonyl coa c24h33n7o19p3s ⇌ co2 + CoA + 3-oxooctadecanoyl-coa(4-) | cytosol | - | LOC100763438 or Elovl1 or Elovl7 | -
Very-Long-Chain 3-Oxoacyl Coenzyme A Synthase | H+ + palmitoyl-coa (n-c16:0coa) + malonyl coa c24h33n7o19p3s → co2 + CoA + 3-oxooctadecanoyl-coa(4-) | cytosol | - | Elovl5 or Elovl1 or Elovl4 or Elovl3 or Elovl7 or LOC100763438 or Elovl2 | -
Stearoyl Coenzyme A 9-Desaturase | H+ + o2 + NADPH + palmitoyl-coa (n-c16:0coa) → 2 h2o + NADP+ + 7z-hexadecenoyl coenzyme a | cytosol | - | LOC100750890 or Scd5 | -
Long-Chain-Fatty-Acid Coenzyme A Ligase | atp c10h12n5o13p3 + CoA + 7z-hexadecenoic acid ⇌ amp c10h12n5o7p + diphosphate + 7z-hexadecenoyl coenzyme a | cytosol | - | Acsl4 or Acsbg1 or Acsl3 or Acsbg2 or Slc27a2 or Acsl1 or Acsl6 or Acsl5 | -
Palmitoyl Coenzyme A Hydrolase | h2o + 7z-hexadecenoyl coenzyme a → H+ + CoA + 7z-hexadecenoic acid | cytosol | - | LOC100753222 or LOC100753824 or Acot7 or Baat or LOC100756541 or Them5 or Them4 or LOC100772859 or LOC100773433 or LOC118238884 | -
acyl-CoA thioesterase (C14:0) | h2o + tetradecanoyl-coa (n-c14:0coa) → H+ + CoA + tetradecanoate (n-c14:0) | cytosol | - | Acot7 or Acot11 or Acot13 or LOC100773433 | -
fatty-acid--CoA ligase (tetradecanoate) | atp c10h12n5o13p3 + CoA + tetradecanoate (n-c14:0) → amp c10h12n5o7p + diphosphate + tetradecanoyl-coa (n-c14:0coa) | cytosol | - | Acsl3 | -
Stearoyl Coenzyme A 9-Desaturase | H+ + o2 + NADPH + tetradecanoyl-coa (n-c14:0coa) → 2 h2o + NADP+ + 9e-tetradecenoyl coenzyme a | cytosol | - | LOC100750890 or Scd5 | -
Long-Chain-Fatty-Acid Coenzyme A Ligase | atp c10h12n5o13p3 + CoA + 9e-tetradecenoic acid (n-c14:1) ⇌ amp c10h12n5o7p + diphosphate + 9e-tetradecenoyl coenzyme a | cytosol | - | Acsl4 or Acsbg1 or Acsl3 or Acsbg2 or Slc27a2 or Acsl1 or Acsl6 or Acsl5 | -
Palmitoyl Coenzyme A Hydrolase | h2o + 9e-tetradecenoyl coenzyme a → H+ + CoA + 9e-tetradecenoic acid (n-c14:1) | cytosol | - | LOC100753222 or LOC100753824 or Acot7 or Baat or LOC100756541 or Them5 or Them4 or LOC100772859 or LOC100773433 or LOC118238884 | -
Stearoyl Coenzyme A 9-Desaturase | H+ + o2 + NADPH + tetradecanoyl-coa (n-c14:0coa) → 2 h2o + NADP+ + cis-7-tetradecenoyl-CoA | cytosol | - | LOC100750890 or Scd5 | -
Long-Chain-Fatty-Acid Coenzyme A Ligase | atp c10h12n5o13p3 + CoA + 7z-tetradecenoic acid ⇌ amp c10h12n5o7p + diphosphate + cis-7-tetradecenoyl-CoA | cytosol | - | Acsl4 or Acsbg1 or Acsl3 or Acsbg2 or Slc27a2 or Acsl1 or Acsl6 or Acsl5 | -
Palmitoyl Coenzyme A Hydrolase | h2o + cis-7-tetradecenoyl-CoA → H+ + CoA + 7z-tetradecenoic acid | cytosol | - | LOC100763447 or LOC100753824 or Acot7 or Baat or LOC100756541 or Them5 or Them4 or LOC100772859 or LOC100773433 or LOC118238884 | -
Stearoyl Coenzyme A 9-Desaturase | H+ + o2 + NADPH + tetradecanoyl-coa (n-c14:0coa) → 2 h2o + NADP+ + (5Z)-tetradecenoyl-CoA(4-) | cytosol | - | LOC100750890 or Scd5 | -
Long-Chain-Fatty-Acid Coenzyme A Ligase | atp c10h12n5o13p3 + CoA + 5z-tetradecenoic acid ⇌ amp c10h12n5o7p + diphosphate + (5Z)-tetradecenoyl-CoA(4-) | cytosol | - | Acsl4 or Acsbg1 or Acsl3 or Acsbg2 or Slc27a2 or Acsl1 or Acsl6 or Acsl5 | -
Palmitoyl Coenzyme A Hydrolase | h2o + (5Z)-tetradecenoyl-CoA(4-) → H+ + CoA + 5z-tetradecenoic acid | cytosol | - | LOC100753222 or LOC100753824 or Acot7 or Baat or LOC100756541 or Them5 or Them4 or LOC100772859 or LOC100773433 or LOC118238884 | -
Long-Chain-Fatty-Acid Coenzyme A Ligase | atp c10h12n5o13p3 + CoA + tridecanoic acid ⇌ amp c10h12n5o7p + diphosphate + tridecanoyl coenzyme a | cytosol | - | Acsl4 or Acsbg1 or Acsl3 or Acsbg2 or Slc27a2 or Acsl1 or Acsl6 or Acsl5 | -
Palmitoyl Coenzyme A Hydrolase | h2o + tridecanoyl coenzyme a → H+ + CoA + tridecanoic acid | cytosol | - | LOC100753222 or LOC100753824 or Acot7 or Baat or LOC100756541 or Them5 or Them4 or LOC100772859 or LOC100773433 or LOC118238884 | -
Fatty-Acyl Coenzyme A Synthase (N-C14:0CoA) | 3 H+ + 2 NADPH + malonyl coa c24h33n7o19p3s + dodecanoyl-coa (n-c12:0coa) → h2o + co2 + 2 NADP+ + CoA + tetradecanoyl-coa (n-c14:0coa) | cytosol | 2.3.1.86 | Fasn or ((Fasn and LOC100763438) and Elovl5 and Elovl2) | -
acyl-CoA thioesterase (C12:0) | h2o + dodecanoyl-coa (n-c12:0coa) → H+ + CoA + dodecanoate (n-c12:0) | cytosol | - | Acot7 or Acot11 or Acot13 or LOC100773433 | -
fatty-acid biosynthesis (n-C14:0ACP) | 3 H+ + 2 NADPH + dodecanoyl-acp (n-c12:0acp) + malonyl coa c24h33n7o19p3s → h2o + co2 + 2 NADP+ + CoA + myristoyl-acp (n-c14:0acp) | cytosol | - | Fasn | -
fatty-acyl-ACP hydrolase | h2o + myristoyl-acp (n-c14:0acp) → H+ + tetradecanoate (n-c14:0) + acyl carrier protein | cytosol | - | Fasn or Olah | -
fatty-acid biosynthesis (n-C16:0ACP) | 3 H+ + 2 NADPH + myristoyl-acp (n-c14:0acp) + malonyl coa c24h33n7o19p3s → h2o + co2 + 2 NADP+ + CoA + palmitoyl-acp (n-c16:0acp) | cytosol | - | Fasn | -
fatty-acyl-ACP hydrolase | h2o + palmitoyl-acp (n-c16:0acp) → H+ + hexadecanoate (n-c16:0) + acyl carrier protein | cytosol | - | Fasn or Olah | -
fatty-acid biosynthesis (n-C18:0ACP) | 3 H+ + 2 NADPH + palmitoyl-acp (n-c16:0acp) + malonyl coa c24h33n7o19p3s → h2o + co2 + 2 NADP+ + CoA + octadecanoyl-acp (n-c18:0acp) | cytosol | - | Fasn | -
Oleoyl-Acp Hydrolase | h2o + octadecanoyl-acp (n-c18:0acp) → H+ + octadecanoate (n-c18:0) + acyl carrier protein | cytosol | - | Fasn | -
Hexadecanoyl-[Acyl-Carrier Protein:Malonyl Coenzyme A C-Acyltransferase (Decarboxylating, Oxoacyl- And Enoyl-Reducing And Thioester-Hydrolysing) Fatty Acid Biosynthesis | NADP+ + palmitoyl-acp (n-c16:0acp) → H+ + NADPH + trans-hexadec-2-enoyl-[acyl-carrier protein] | cytosol | - | Fasn | -
3-Oxoacyl-Acp Synthase, Mitochondrial Polyunsaturated Fatty Acid Biosynthesis | H+ + malonyl-[acyl-carrier protein] + palmitoyl-acp (n-c16:0acp) → co2 + acyl carrier protein + 3-oxooctadecanoyl-[acyl-carrier protein] | cytosol | - | Fasn | -
Fatty Acid Synthase Polyunsaturated Fatty Acid Biosynthesis | H+ + NADPH + 3-oxooctadecanoyl-[acyl-carrier protein] → NADP+ + (r)-3-hydroxyoctadecanoyl-[acyl-carrier protein] | cytosol | - | Fasn | -
3-hydroxyacyl-[acyl-carrier-protein] dehydratase | (r)-3-hydroxyoctadecanoyl-[acyl-carrier protein] → h2o + trans-octadec-2-enoyl-[acyl-carrier protein] | cytosol | - | Fasn | -
Fatty Acid Synthase Polyunsaturated Fatty Acid Biosynthesis | H+ + NADPH + trans-octadec-2-enoyl-[acyl-carrier protein] → NADP+ + octadecanoyl-acp (n-c18:0acp) | cytosol | - | Fasn | -
Tetradecanoyl-[Acyl-Carrier Protein]:Malonyl Coenzyme A C-Acyltransferase (Decarboxylating, Oxoacyl- And Enoyl-Reducing And Thioester-Hydrolysing) Fatty Acid Biosynthesis | NADP+ + myristoyl-acp (n-c14:0acp) → H+ + NADPH + trans-tetradec-2-enoyl-[acyl-carrier protein] | cytosol | - | Fasn | -
Dodecanoyl-[Acyl-Carrier Protein]: Malonyl Coenzyme A C-Acyltransferase (Decarboxylating, Oxoacyl- And Enoyl-Reducing And Thioester-Hydrolysing) Fatty Acid Biosynthesis | NADP+ + dodecanoyl-acp (n-c12:0acp) → H+ + NADPH + trans-dodec-2-enoyl-[acyl-carrier protein] | cytosol | - | Fasn | -
Decanoyl-[Acyl-Carrier Protein]:Malonyl Coenzyme A C-Acyltransferase (Decarboxylating, Oxoacyl- And Enoyl-Reducing And Thioester-Hydrolysing) Fatty Acid Biosynthesis | NADP+ + decanoyl-acp → H+ + NADPH + trans-dec-2-enoyl-[acyl-carrier protein] | cytosol | - | Fasn | -
(3R)-3-Hydroxydecanoyl-[Acyl-Carrier-Protein]:NADP+ Oxidoreductase Fatty Acid Biosynthesis | NADP+ + (r)-3-hydroxydecanoyl-[acyl-carrier protein] → H+ + NADPH + 3-oxodecanoyl-[acyl-carrier protein] | cytosol | - | Fasn | -
3-oxoacyl-[acyl-carrier-protein] synthase (n-C6:0) | H+ + malonyl-[acyl-carrier protein] + butyryl-acp (n-c4:0acp) → co2 + acyl carrier protein + 3-oxohexanoyl-[acyl-carrier protein] | cytosol | 2.3.1.86 | Fasn | -
3-oxoacyl-[acyl-carrier-protein] reductase (n-C6:0) | H+ + NADPH + 3-oxohexanoyl-[acyl-carrier protein] → NADP+ + (r)-3-hydroxyhexanoyl-[acyl-carrier protein] | cytosol | 1.1.1.100, 2.3.1.-, 2.3.1.85 | Fasn | -
(3R)-3-Hydroxybutanoyl-[Acyl-Carrier-Protein] Hydro-Lyase Fatty Acid Biosynthesis | (r)-3-hydroxyhexanoyl-[acyl-carrier protein] → h2o + trans-hex-2-enoyl-[acyl-carrier protein] | cytosol | 2.3.1.-, 2.3.1.85, 2.3.1.86 | Fasn | -
enoyl-[acyl-carrier-protein] reductase (NADPH) (n-C6:0) | H+ + NADPH + trans-hex-2-enoyl-[acyl-carrier protein] → NADP+ + hexanoyl-acp (n-c6:0acp) | cytosol | 2.3.1.86 | Fasn | -
3-oxoacyl-[acyl-carrier-protein] synthase (n-C8:0) | H+ + malonyl-[acyl-carrier protein] + hexanoyl-acp (n-c6:0acp) → co2 + acyl carrier protein + 3-oxooctanoyl-[acyl-carrier protein] | cytosol | 2.3.1.86 | Fasn | -
3-oxoacyl-[acyl-carrier-protein] reductase (n-C8:0) | H+ + NADPH + 3-oxooctanoyl-[acyl-carrier protein] → NADP+ + (r)-3-hydroxyoctanoyl-[acyl-carrier protein] | cytosol | 1.1.1.100, 2.3.1.-, 2.3.1.85 | Fasn | -
3-hydroxyacyl-[acyl-carrier-protein] dehydratase (n-C8:0) | (r)-3-hydroxyoctanoyl-[acyl-carrier protein] → h2o + trans-Oct-2-enoyl-[acyl-carrier protein] | cytosol | 2.3.1.-, 2.3.1.85, 2.3.1.86 | Fasn | -
enoyl-[acyl-carrier-protein] reductase (NADPH) (n-C8:0) | H+ + NADPH + trans-Oct-2-enoyl-[acyl-carrier protein] → NADP+ + octanoyl-acp | cytosol | 2.3.1.86 | Fasn | -
Octanoyl-[Acyl-Carrier Protein]:Malonyl Coenzyme A C-Acyltransferase (Decarboxylating, Oxoacyl- And Enoyl-Reducing And Thioester-Hydrolysing) Fatty Acid Biosynthesis | NADP+ + octanoyl-acp → H+ + NADPH + trans-Oct-2-enoyl-[acyl-carrier protein] | cytosol | - | Fasn | -
Octanoyl-[Acyl-Carrier Protein]:Malonyl-[Acyl-Carrier-Protein] C-Acyltransferase (Decarboxylating) Fatty Acid Biosynthesis | H+ + malonyl-[acyl-carrier protein] + octanoyl-acp → co2 + acyl carrier protein + 3-oxodecanoyl-[acyl-carrier protein] | cytosol | - | Fasn | -
(3R)-3-Hydroxyoctanoyl-[Acyl-Carrier-Protein]:NADP+ Oxidoreductase Fatty Acid Biosynthesis | NADP+ + (r)-3-hydroxyoctanoyl-[acyl-carrier protein] → H+ + NADPH + 3-oxooctanoyl-[acyl-carrier protein] | cytosol | - | Fasn | -
(3R)-3-Hydroxybutanoyl-[Acyl-Carrier-Protein] Hydro-Lyase | (r)-3-hydroxyoctanoyl-[acyl-carrier protein] → h2o + trans-Oct-2-enoyl-[acyl-carrier protein] | cytosol | - | Fasn | -
Hexanoyl-[Acyl-Carrier Protein]:Oxoacyl- And Enoyl-Reducing And Thioester-Hydrolysing) Fatty Acid Biosynthesis | NADP+ + hexanoyl-acp (n-c6:0acp) → H+ + NADPH + trans-hex-2-enoyl-[acyl-carrier protein] | cytosol | - | Fasn | -
(3R)-3-Hydroxyhexanoyl-[Acyl-Carrier-Protein]:NADP+ Oxidoreductase Fatty Acid Biosynthesis | NADP+ + (r)-3-hydroxyhexanoyl-[acyl-carrier protein] → H+ + NADPH + 3-oxohexanoyl-[acyl-carrier protein] | cytosol | - | Fasn | -
Fatty-Acid Synthase | H+ + malonyl-[acyl-carrier protein] + pentanoyl-acp → co2 + acyl carrier protein + 3-oxoheptanoyl-acp | cytosol | - | Fasn | -
Fatty-Acid Synthase | H+ + NADPH + 3-oxoheptanoyl-acp → NADP+ + 3-hydroxyheptanoyl-acp | cytosol | - | Fasn | -
Fatty-Acid Synthase | 3-hydroxyheptanoyl-acp → h2o + (2e)-heptenoyl-acp | cytosol | - | Fasn | -
Fatty-Acid Synthase | H+ + NADPH + (2e)-heptenoyl-acp → NADP+ + heptanoyl-acp | cytosol | - | Fasn | -
Fatty-Acid Synthase | H+ + malonyl-[acyl-carrier protein] + heptanoyl-acp → co2 + acyl carrier protein + 3-oxononanoyl-acp | cytosol | - | Fasn | -
Fatty-Acid Synthase | H+ + NADPH + 3-oxononanoyl-acp → NADP+ + 3-hydroxynonanoyl-acp | cytosol | - | Fasn | -
Fatty-Acid Synthase | 3-hydroxynonanoyl-acp → h2o + (2e)-nonenoyl-acp | cytosol | - | Fasn | -
Fatty-Acid Synthase | H+ + NADPH + (2e)-nonenoyl-acp → NADP+ + nonanoyl-acp | cytosol | - | Fasn | -
Fatty-Acid Synthase | H+ + malonyl-[acyl-carrier protein] + nonanoyl-acp → co2 + acyl carrier protein + 3-oxoundecanoyl-acp | cytosol | - | Fasn | -
Fatty-Acid Synthase | H+ + NADPH + 3-oxoundecanoyl-acp → NADP+ + 3-hydroxyundecanoyl-acp | cytosol | - | Fasn | -
Fatty-Acid Synthase | 3-hydroxyundecanoyl-acp → h2o + (2e)-undecenoyl-acp | cytosol | - | Fasn | -
Fatty-Acid Synthase | H+ + NADPH + (2e)-undecenoyl-acp → NADP+ + undecanoyl-acp | cytosol | - | Fasn | -
Fatty-Acid Synthase | H+ + malonyl-[acyl-carrier protein] + undecanoyl-acp → co2 + acyl carrier protein + 3-oxotridecanoyl-acp | cytosol | - | Fasn | -
Fatty-Acid Synthase | H+ + NADPH + 3-oxotridecanoyl-acp → NADP+ + 3-hydroxytridecanoyl-acp | cytosol | - | Fasn | -
Fatty-Acid Synthase | 3-hydroxytridecanoyl-acp → h2o + (2e)-tridecenoyl-acp | cytosol | - | Fasn | -
Fatty-Acid Synthase | H+ + NADPH + (2e)-tridecenoyl-acp → NADP+ + tridecanoyl-acp | cytosol | - | Fasn | -
Oleoyl-[Acyl-Carrier-Protein] Hydrolase | h2o + tridecanoyl-acp → tridecanoic acid + acyl carrier protein | cytosol | - | Olah or Fasn | -
Fatty-Acid Synthase | H+ + malonyl-[acyl-carrier protein] + tridecanoyl-acp → co2 + acyl carrier protein + 3-oxopentadecanoyl-acp | cytosol | - | Fasn | -
Fatty-Acid Synthase | H+ + NADPH + 3-oxopentadecanoyl-acp → NADP+ + 3-hydroxypentadecanoyl-acp | cytosol | - | Fasn | -
Fatty-Acid Synthase | 3-hydroxypentadecanoyl-acp → h2o + (2e)-pentadecenoyl-acp | cytosol | - | Fasn | -
Fatty-Acid Synthase | H+ + NADPH + (2e)-pentadecenoyl-acp → NADP+ + pentadecanoyl-acp | cytosol | - | Fasn | -
Oleoyl-[Acyl-Carrier-Protein] Hydrolase | h2o + pentadecanoyl-acp → pentadecanoate c150 c15h29o2 + acyl carrier protein | cytosol | - | Olah or Fasn | -
fatty-acid--CoA ligase | atp c10h12n5o13p3 + CoA + pentadecanoate c150 c15h29o2 → amp c10h12n5o7p + diphosphate + pentadecanoyl coenzyme a | cytosol | - | Acsl3 | -
Palmitoyl Coenzyme A Hydrolase | h2o + pentadecanoyl coenzyme a → H+ + CoA + pentadecanoate c150 c15h29o2 | cytosol | - | LOC100753222 or LOC100753824 or Acot7 or Baat or LOC100756541 or Them5 or Them4 or LOC100772859 or LOC100773433 or LOC118238884 | -
Fatty-Acid Synthase | H+ + malonyl-[acyl-carrier protein] + pentadecanoyl-acp → co2 + acyl carrier protein + 3-oxoheptadecanoyl-acp | cytosol | - | Fasn | -
Fatty-Acid Synthase | H+ + NADPH + 3-oxoheptadecanoyl-acp → NADP+ + 3-hydroxyheptadecanoyl-acp | cytosol | - | Fasn | -
Fatty-Acid Synthase | 3-hydroxyheptadecanoyl-acp → h2o + (2e)-heptadecenoyl-acp | cytosol | - | Fasn | -
Fatty-Acid Synthase | H+ + NADPH + (2e)-heptadecenoyl-acp → NADP+ + heptadecanoyl-acp | cytosol | - | Fasn | -
Oleoyl-[Acyl-Carrier-Protein] Hydrolase | h2o + heptadecanoyl-acp → heptadecanoate c170 c17h33o2 + acyl carrier protein | cytosol | - | Olah or Fasn | -
fatty-acid--CoA ligase | atp c10h12n5o13p3 + CoA + heptadecanoate c170 c17h33o2 → amp c10h12n5o7p + diphosphate + heptadecanoyl coa | cytosol | - | Acsl1 or Acsl3 or Acsbg1 or Acsl4 or Acsl6 or LOC100772169 or Acsbg2 or Acsl5 or LOC100773414 or Slc27a3 | -
Palmitoyl Coenzyme A Hydrolase | h2o + heptadecanoyl coa → H+ + CoA + heptadecanoate c170 c17h33o2 | cytosol | - | LOC100753222 or LOC100753824 or Acot7 or Baat or LOC100756541 or Them5 or Them4 or LOC100772859 or LOC100773433 or LOC118238884 | -
Very-Long-Chain 3-Oxoacyl Coenzyme A Synthase | H+ + malonyl coa c24h33n7o19p3s + heptadecanoyl coa → co2 + CoA + 3-oxononadecanoyl coenzyme a | cytosol | - | Elovl5 or Elovl1 or Elovl4 or Elovl3 or Elovl7 or LOC100763438 or Elovl2 | -
Very-Long-Chain 3-Oxoacyl Coenzyme A Reductase | H+ + NADPH + 3-oxononadecanoyl coenzyme a → NADP+ + 3-hydroxynonadecanoyl coenzyme a | cytosol | - | Hsd17b12 | -
Very-Long-Chain (3R)-3-Hydroxyacyl Coenzyme A Dehydratase | 3-hydroxynonadecanoyl coenzyme a → h2o + (2e)-nonadecenoyl coenzyme a | cytosol | - | Hacd3 or Higd2a or Hacd1 or Hacd4 or Hacd2 | -
Very-Long-Chain Enoyl Coenzyme A Reductase | H+ + NADPH + (2e)-nonadecenoyl coenzyme a → NADP+ + nonadecanoyl coenzyme a | cytosol | - | Tecr or Tecrl | -
Fatty-Acid Synthase | H+ + NADPH + 3-oxopentanoyl-acp → NADP+ + 3-hydroxypentanoyl-acp | cytosol | - | Fasn | -
Fatty-Acid Synthase | 3-hydroxypentanoyl-acp → h2o + (2e)-pentenoyl-acp | cytosol | - | Fasn | -
Fatty-Acid Synthase | H+ + NADPH + (2e)-pentenoyl-acp → NADP+ + pentanoyl-acp | cytosol | - | Fasn | -
3-oxoacyl-[acyl-carrier-protein] reductase (n-C4:0) | H+ + NADPH + acetoacetyl-acp → NADP+ + (r)-3-hydroxybutanoyl-[acyl-carrier protein] | cytosol | 1.1.1.100 | Fasn | -
(3R)-3-Hydroxybutanoyl-[Acyl-Carrier-Protein] Hydro-Lyase Fatty Acid Biosynthesis | (r)-3-hydroxybutanoyl-[acyl-carrier protein] → h2o + but-2-enoyl-[acyl-carrier protein] | cytosol | 4.2.1.58 | Fasn | -
enoyl-[acyl-carrier-protein] reductase (NADPH) (n-C4:0) | H+ + NADPH + but-2-enoyl-[acyl-carrier protein] → NADP+ + butyryl-acp (n-c4:0acp) | cytosol | 2.3.1.86 | Fasn | -
Butyryl-[Acyl-Carrier Protein]:Malonyl Coenzyme A C-Acyltransferase (Decarboxylating, Oxoacyl- And Enoyl-Reducing And Thioester-Hydrolysing) Fatty Acid Biosynthesis | NADP+ + butyryl-acp (n-c4:0acp) → H+ + NADPH + but-2-enoyl-[acyl-carrier protein] | cytosol | - | Fasn | -
(3R)-3-Hydroxybutanoyl-[Acyl-Carrier Protein]:NADP+ Oxidoreductase Fatty Acid Biosynthesis | NADP+ + (r)-3-hydroxybutanoyl-[acyl-carrier protein] → H+ + NADPH + acetoacetyl-acp | cytosol | - | Fasn | -
fatty acid biosynthesis (n-C8:0ACP), lumped reaction | 9 H+ + 6 NADPH + 3 malonyl coa c24h33n7o19p3s + acetyl-acp → 3 h2o + 3 co2 + 6 NADP+ + 3 CoA + octanoyl-acp | cytosol | - | Fasn | -
(3R)-3-Hydroxypalmitoyl-[Acyl-Carrier-Protein]:NADP+ Oxidoreductase Fatty Acid Biosynthesis | NADP+ + r-3-hydroxypalmitoyl-[acyl-carrier protein] → H+ + NADPH + 3-oxohexadecanoyl-[acyl-carrier protein] | cytosol | - | Fasn | -
(3R)-3-Hydroxytetradecanoyl-[Acyl-Carrier-Protein]:NADP+ Oxidoreductase Fatty Acid Biosynthesis | NADP+ + (r)-3-hydroxytetradecanoyl-[acyl-carrier protein] → H+ + NADPH + 3-oxotetradecanoyl-[acyl-carrier protein] | cytosol | - | Fasn | -
(3R)-3-Hydroxydodecanoyl-[Acyl-Carrier-Protein]:NADP+ Oxidoreductase Fatty Acid Biosynthesis | NADP+ + (r)-3-hydroxydodecanoyl-[acyl-carrier protein] → H+ + NADPH + 3-oxododecanoyl-[acyl-carrier protein] | cytosol | - | Fasn | -
Fatty Acyl Coenzyme A Synthase (N-C10:0CoA) | 3 H+ + 2 NADPH + octenoyl coenzyme a + malonyl coa c24h33n7o19p3s → h2o + co2 + 2 NADP+ + CoA + decanoyl-coa (n-c10:0coa) | cytosol | 2.3.1.86 | Fasn or ((Fasn and LOC100763438) and Elovl5 and Elovl2) | -
acyl-CoA thioesterase (C10:0) | h2o + decanoyl-coa (n-c10:0coa) → H+ + CoA + decanoate (n-c10:0) | cytosol | - | Acot7 or Acot13 or Them4 | -
fatty-acid--CoA ligase (n-C10:0) | atp c10h12n5o13p3 + CoA + decanoate (n-c10:0) → amp c10h12n5o7p + diphosphate + decanoyl-coa (n-c10:0coa) | cytosol | - | Acsl1 or Acsl3 | -
Fatty-Acyl Coenzyme A Synthase (N-C12:0CoA) | 3 H+ + 2 NADPH + malonyl coa c24h33n7o19p3s + decanoyl-coa (n-c10:0coa) → h2o + co2 + 2 NADP+ + CoA + dodecanoyl-coa (n-c12:0coa) | cytosol | 2.3.1.86 | Fasn or ((Fasn and LOC100763438) and Elovl5 and Elovl2) | -
Fatty Acyl Coenzyme A Synthase (N-C8:0CoA), Lumped Reaction | 9 H+ + 6 NADPH + acetyl-coa + 3 malonyl coa c24h33n7o19p3s → 3 h2o + 3 co2 + 6 NADP+ + 3 CoA + octenoyl coenzyme a | cytosol | 2.3.1.86 | Fasn | -
acyl-CoA thioesterase (C8:0) | h2o + octenoyl coenzyme a → H+ + CoA + octanoate (n-c8:0) | cytosol | - | Acot7 or Acot13 | -
fatty-acid--CoA ligase (octanoate) | atp c10h12n5o13p3 + CoA + octanoate (n-c8:0) → amp c10h12n5o7p + diphosphate + octenoyl coenzyme a | cytosol | - | LOC100767739 or LOC100767354 or Acsm3 or Acsf2 | -
GapFill-R03778 | acetyl-coa + octenoyl coenzyme a ⇌ CoA + 3-oxodecanoyl-coa | cytosol | - | Hadhb or Scp2 | -
GapFill-R04743 | NAD+ + (s)-3-hydroxydecanoyl-coa ⇌ H+ + NADH + 3-oxodecanoyl-coa | cytosol | - | Ehhadh or Hadha or Hadh | -
Very-Long-Chain 3-Oxoacyl Coenzyme A Synthase | H+ + malonyl coa c24h33n7o19p3s + cis,cis-11,14-eicosadienoyl-coa → co2 + CoA + 3-oxodocasa-cis,cis-13,16-dienoyl coenzyme a | cytosol | - | Elovl5 or Elovl1 or Elovl4 or Elovl3 or Elovl7 or LOC100763438 or Elovl2 | -
Very-Long-Chain 3-Oxoacyl Coenzyme A Reductase | H+ + NADPH + 3-oxodocasa-cis,cis-13,16-dienoyl coenzyme a → NADP+ + (3s)-hydroxy-docasa-cis,cis-13,16-dienoyl coenzyme a | cytosol | - | Hsd17b12 | -
Very-Long-Chain (3R)-3-Hydroxyacyl Coenzyme A Dehydratase | (3s)-hydroxy-docasa-cis,cis-13,16-dienoyl coenzyme a → h2o + trans,cis,cis-2,13,16-docasatrienoyl coenzyme a | cytosol | - | Hacd3 or Higd2a or Hacd1 or Hacd4 or Hacd2 | -
Very-Long-Chain Enoyl Coenzyme A Reductase | H+ + NADPH + trans,cis,cis-2,13,16-docasatrienoyl coenzyme a → NADP+ + 13z,16z-docosadienoyl coenzyme a | cytosol | - | Tecr or Tecrl | -
Long-Chain-Fatty-Acid Coenzyme A Ligase | atp c10h12n5o13p3 + CoA + 13z,16z-docosadienoic acid ⇌ amp c10h12n5o7p + diphosphate + 13z,16z-docosadienoyl coenzyme a | cytosol | - | Acsl4 or Acsbg1 or Acsl3 or Acsbg2 or Slc27a2 or Acsl1 or Acsl6 or Acsl5 | -
Palmitoyl Coenzyme A Hydrolase | h2o + 13z,16z-docosadienoyl coenzyme a → H+ + CoA + 13z,16z-docosadienoic acid | cytosol | - | LOC100753222 or LOC100753824 or Acot7 or Baat or LOC100756541 or Them5 or Them4 or LOC100772859 or LOC100773433 or LOC118238884 | -
b-ketoacyl synthetase (palmitate, n-C16:0) | 20 H+ + 14 NADPH + acetyl-coa + 7 malonyl coa c24h33n7o19p3s → 6 h2o + 7 co2 + 14 NADP+ + 8 CoA + hexadecanoate (n-c16:0) | cytosol | 2.3.1.41, 2.3.1.85 | Fasn or (Fasn and LOC100763438) or Elovl5 or Elovl2 | -
RE3103 | H+ + gamma-linolenoyl-coa + malonyl coa c24h33n7o19p3s → co2 + CoA + 3-oxo-dihomo-gama-linolenoyl-coa | cytosol | - | Elovl4 or LOC100763438 or Elovl5 or Elovl2 | -
RE3161 | H+ + linoleic coenzyme a + malonyl coa c24h33n7o19p3s → co2 + CoA + 3-oxoeicosa-cis,cis-11,14-dienoyl-coa | cytosol | - | Elovl4 or LOC100763438 or Elovl5 or Elovl2 | -
RE3162 | H+ + NADPH + 3-oxoeicosa-cis,cis-11,14-dienoyl-coa ⇌ NADP+ + (3s)-hydroxy-eicosa-cis,cis-11,14-dienoyl coenzyme a | cytosol | - | - | -
RE3163 | (3s)-hydroxy-eicosa-cis,cis-11,14-dienoyl coenzyme a ⇌ h2o + trans,cis,cis-2,11,14-eicosatrienoyl-coa | cytosol | - | - | -
Hydrolysis of Trans, Cis, Cis-2, 11, 14-Eicosatrienoyl Coenzyme A to Trans, Cis, Cis-2, 11, 14-Eicosatrienoic Acid | h2o + trans,cis,cis-2,11,14-eicosatrienoyl-coa → H+ + CoA + trans,cis,cis-2,11,14-eicosatrienoic acid | cytosol | - | LOC100753824 or Acot7 or Acot11 or Acot13 | -
RE3165 | H+ + dihomo-gamma-linolenyl coenzyme a + malonyl coa c24h33n7o19p3s → co2 + CoA + 3-oxo-docosa-cis,cis,cis-10,13,16-trienoyl-coa | cytosol | - | Elovl4 or LOC100763438 or Elovl5 or Elovl2 | -
RE3166 | H+ + NADPH + 3-oxo-docosa-cis,cis,cis-10,13,16-trienoyl-coa ⇌ NADP+ + 3(s)-hydroxy-10,13,16-all-cis-docosatrienoyl-coa | cytosol | - | - | -
RE3167 | 3(s)-hydroxy-10,13,16-all-cis-docosatrienoyl-coa ⇌ h2o + trans,cis,cis,cis-2,10,13,16-docosatetraenoyl-coa | cytosol | - | - | -
RE3168 | H+ + NADPH + trans,cis,cis,cis-2,10,13,16-docosatetraenoyl-coa ⇌ NADP+ + cis,cis,cis-10,13,16-docosatrienoyl-coa | cytosol | - | - | -
Long-Chain-Fatty-Acid Coenzyme A Ligase | atp c10h12n5o13p3 + CoA + 10z,13z,16z-docosatriynoic acid ⇌ amp c10h12n5o7p + diphosphate + cis,cis,cis-10,13,16-docosatrienoyl-coa | cytosol | - | Acsl4 or Acsbg1 or Acsl3 or Acsbg2 or Slc27a2 or Acsl1 or Acsl6 or Acsl5 | -
Palmitoyl Coenzyme A Hydrolase | h2o + cis,cis,cis-10,13,16-docosatrienoyl-coa → H+ + CoA + 10z,13z,16z-docosatriynoic acid | cytosol | - | LOC100753222 or LOC100753824 or Acot7 or Baat or LOC100756541 or Them5 or Them4 or LOC100772859 or LOC100773433 or LOC118238884 | -
acyl-CoA dehydrogenase (n-9,C18:1) | FAD + 9-octadecenoyl-coa; cis-9-octadecenoyl-coa → FADH2 + (2E,9Z)-octadecadienoyl-CoA(4-) | mitochondrion | - | Acadl or Acadvl or Acad9 | -
acyl-CoA dehydrogenase (n-3,C18:3) | FAD → FADH2 | mitochondrion | - | Acadl or Acadvl or Acad9 | -
acyl-CoA oxidase (n-3,C20:4) | o2 + eicosatetranoyl-coa; (8z,11z,14z,17z)-eicosatetraenoyl-coa → hydrogen peroxide + eicosa-2e,8z,11z,14z,17z-pentaenoyl-coa | peroxisome | - | Acox1 | -
3-hydroxyacyl-CoA dehydratase (n-3,C20:4) | h2o + eicosa-2e,8z,11z,14z,17z-pentaenoyl-coa ⇌ 3(s)-hydroxy-all-cis-8,11,14,17-eicosatetraenoyl-coa | peroxisome | - | Hsd17b4 or Ehhadh | -
3-hydroxyacyl-CoA dehydrogenase (n-3,C20:4) | NAD+ + 3(s)-hydroxy-all-cis-8,11,14,17-eicosatetraenoyl-coa → H+ + NADH + 3-oxo-eicosa-8,11,14,17-all-cis-tetraenoyl-coa | peroxisome | - | Hsd17b4 or Ehhadh | -
acetyl-CoA C-acyltransferase (n-3,C20:4) | CoA + 3-oxo-eicosa-8,11,14,17-all-cis-tetraenoyl-coa → acetyl-coa + stearidonyl coenzyme a | peroxisome | - | LOC100754813 or LOC100753943 | -
peroxisomal acyl-CoA thioesterase (C18:4) | h2o + stearidonyl coenzyme a → H+ + CoA + stearidonic acid c18:4, n-3 | peroxisome | - | Them5 or LOC100773433 | -
fatty-acid--CoA ligase (n-C18:4) | CoA + atp c10h12n5o13p3 + stearidonic acid c18:4, n-3 → diphosphate + amp c10h12n5o7p + stearidonyl coenzyme a | peroxisome | - | Acsl1 or Acsl3 or Acsl4 or Acsl5 or Acsl6 or Acsbg1 or Acsbg2 or LOC100773414 | -
Beta Oxidation of Long Chain Fatty Acid | 5 h2o + o2 + 5 CoA + 5 NAD+ + stearidonyl coenzyme a → hydrogen peroxide + 5 H+ + 5 acetyl-coa + 5 NADH + octanoyl-coa (n-c8:0coa) | peroxisome | - | (Acox1 and Hsd17b4 and LOC100754813) or (LOC100754813 and Acox1 and Ehhadh) or (Acox1 and LOC100754813 and Ehhadh) or (Hsd17b4 and LOC100754813 and Acox1) | -
acyl-CoA oxidase (n-6,C24:4) | o2 + tetracosatetraenoyl coenzyme a → hydrogen peroxide + 2-trans-9,12,15,18-all-cis-tetracosapentaenoyl-coa | peroxisome | - | Acox1 | -
3-hydroxyacyl-CoA dehydratase (n-6,C24:4) | h2o + 2-trans-9,12,15,18-all-cis-tetracosapentaenoyl-coa ⇌ 3(s)-hydroxy-tetracosa-12,15,18,21-all-cis-tetraenoyl-coa | peroxisome | - | Hsd17b4 or Ehhadh | -
3-hydroxyacyl-CoA dehydrogenase (n-6,C24:4) | NAD+ + 3(s)-hydroxy-tetracosa-12,15,18,21-all-cis-tetraenoyl-coa → H+ + NADH + 3-oxo-tetracosa-9,12,15,18-all-cis-tetraenoyl-coa | peroxisome | - | Hsd17b4 or Ehhadh | -
acetyl-CoA C-acyltransferase (n-6,C24:4) | CoA + 3-oxo-tetracosa-9,12,15,18-all-cis-tetraenoyl-coa → acetyl-coa + adrenyl coenzyme a | peroxisome | - | LOC100754813 or LOC100753943 | -
acyl-CoA oxidase (n-6,C24:5) | o2 + tetracosapentaenoyl coenzyme a, n-6 → hydrogen peroxide + (6Z,9Z,12Z,15Z)-tetracosahexaenoyl-CoA | peroxisome | - | Acox1 | -
3-hydroxyacyl-CoA dehydratase (n-6,C24:5) | h2o + (6Z,9Z,12Z,15Z)-tetracosahexaenoyl-CoA ⇌ (S)-3-hydroxy-(6Z,9Z,12Z,15Z,18Z)-tetracosapentaenoyl-CoA | peroxisome | - | Hsd17b4 or Ehhadh | -
3-hydroxyacyl-CoA dehydrogenase (n-6,C24:5) | NAD+ + (S)-3-hydroxy-(6Z,9Z,12Z,15Z,18Z)-tetracosapentaenoyl-CoA → H+ + NADH + (6Z,9Z,12Z,15Z,18Z)-3-oxotetracosapentaenoyl-CoA(4-) | peroxisome | - | Hsd17b4 or Ehhadh | -
acetyl-CoA C-acyltransferase (n-6,C24:5) | CoA + (6Z,9Z,12Z,15Z,18Z)-3-oxotetracosapentaenoyl-CoA(4-) → acetyl-coa + docosa-4,7,10,13,16-pentaenoyl coenzyme a | peroxisome | - | LOC100754813 or LOC100753943 | -
acyl-CoA oxidase (n-3,C24:6) | o2 + tetracosahexaenoyl coenzyme a → hydrogen peroxide + coa molecule that has a modified version of the same 24-carbon fatty acid, with a hydroxyl group added at the third carbon position | peroxisome | - | Acox1 | -
3-hydroxyacyl-CoA dehydratase (n-3,C24:6) | h2o + coa molecule that has a modified version of the same 24-carbon fatty acid, with a hydroxyl group added at the third carbon position ⇌ (3s)-hydroxy-tetracosa-6,9,12,15,18,21-all-cis-hexaenoyl coenzyme a | peroxisome | - | Hsd17b4 or Ehhadh | -
3-hydroxyacyl-CoA dehydrogenase (n-3,C24:6) | NAD+ + (3s)-hydroxy-tetracosa-6,9,12,15,18,21-all-cis-hexaenoyl coenzyme a → H+ + NADH + 3-oxo-(6Z,9Z,12Z,15Z,18Z,21Z)-tetracosahexaenoyl-CoA | peroxisome | - | Hsd17b4 or Ehhadh | -
acetyl-CoA C-acyltransferase (n-3,C24:6) | CoA + 3-oxo-(6Z,9Z,12Z,15Z,18Z,21Z)-tetracosahexaenoyl-CoA → acetyl-coa + cervonyl coenzyme a | peroxisome | - | LOC100754813 or LOC100753943 | -
acyl-CoA oxidase (n-3,C22:6) | o2 + cervonyl coenzyme a → hydrogen peroxide + (2E,4Z,7Z,10Z,13Z,16Z,19Z)-docosaheptaenoyl-coenzyme A | peroxisome | - | Acox1 | -
3-hydroxyacyl-CoA dehydratase (n-3,C22:6) | h2o + (2E,4Z,7Z,10Z,13Z,16Z,19Z)-docosaheptaenoyl-coenzyme A ⇌ 3(s)-hydroxy-docosa-7,10,13,16-all-cis-tetraenoyl-coa | peroxisome | - | Hsd17b4 or Ehhadh | -
3-hydroxyacyl-CoA dehydrogenase (n-3,C22:6) | NAD+ + 3(s)-hydroxy-docosa-7,10,13,16-all-cis-tetraenoyl-coa → H+ + NADH + (7Z,10Z,13Z,16Z)-3-oxodocosatetraenoyl-CoA(4-) | peroxisome | - | Hsd17b4 or Ehhadh | -
acetyl-CoA C-acyltransferase (n-3,C22:6) | CoA + (7Z,10Z,13Z,16Z)-3-oxodocosatetraenoyl-CoA(4-) → acetyl-coa + timnodonyl coenzyme a | peroxisome | - | LOC100754813 or LOC100753943 | -
acyl-CoA oxidase (n-3,C20:5) | o2 + timnodonyl coenzyme a → hydrogen peroxide + (2Z,5Z,8Z,11Z,14Z,17Z)-eicosahexaenoyl-CoA | peroxisome | - | Acox1 | -
3-hydroxyacyl-CoA dehydratase (n-3,C20:5) | h2o + (2Z,5Z,8Z,11Z,14Z,17Z)-eicosahexaenoyl-CoA ⇌ (S)-3-hyroxy-(5Z,8Z,11Z,14Z,17Z)-eicosapentaenoyl-CoA | peroxisome | - | Hsd17b4 or Ehhadh | -
3-hydroxyacyl-CoA dehydrogenase (n-3,C20:5) | NAD+ + (S)-3-hyroxy-(5Z,8Z,11Z,14Z,17Z)-eicosapentaenoyl-CoA → H+ + NADH + 3-oxo-(5Z,8Z,11Z,14Z,17Z)-eicosapentaenoyl-CoA | peroxisome | - | Hsd17b4 or Ehhadh | -
acetyl-CoA C-acyltransferase (n-3,C20:5) | CoA + 3-oxo-(5Z,8Z,11Z,14Z,17Z)-eicosapentaenoyl-CoA → acetyl-coa + (3z,6z,9z,12z,15z)-octadecapentaenoyl-coa (c18:5 fatty acyl-coa, derived from c20:5) | peroxisome | - | LOC100754813 or LOC100753943 | -
Dodecenoyl-CoA isomerase (n-3,C18:5) | (2Z,6Z,9Z,12Z,15Z)-octadecapentenoyl-CoA ⇌ (3z,6z,9z,12z,15z)-octadecapentaenoyl-coa (c18:5 fatty acyl-coa, derived from c20:5) | peroxisome | - | Eci2 or Ehhadh | -
Beta oxidation of fatty acid | h2o + CoA + NAD+ + (3z,6z,9z,12z,15z)-octadecapentaenoyl-coa (c18:5 fatty acyl-coa, derived from c20:5) → H+ + acetyl-coa + NADH + (4Z,7Z,10Z,13Z)-hexadecatetraenoyl-CoA | peroxisome | - | Hsd17b4 or (Ehhadh and Scp2) or LOC100753943 or LOC100754813 | -
Beta Oxidation of Long Chain Fatty Acid | h2o + CoA + NAD+ + timnodonyl coenzyme a → H+ + acetyl-coa + NADH + stearidonyl coenzyme a | peroxisome | - | (Hsd17b4 or Ehhadh) and (Scp2 or LOC100753943 or LOC100754813) | -
acyl-CoA oxidase (n-C26:0) | o2 + hexacosanoyl coa n c260coa c47h82n7o17p3s → hydrogen peroxide + trans-2,3-dehydrohexacosanoyl-coa | peroxisome | - | Acox1 | -
3-hydroxyacyl-CoA dehydratase (n-C26:0) | h2o + trans-2,3-dehydrohexacosanoyl-coa ⇌ 3-hydroxyhexacosanoyl coa | peroxisome | - | Hsd17b4 or Ehhadh | -
acetyl-CoA C-acyltransferase (n-C26:0) | CoA + 3-hydroxyhexacosanoyl coa → acetyl-coa + Lignoceroyl coenzyme A | peroxisome | - | LOC100754813 or LOC100753943 | -
acyl-CoA oxidase (n-C24:0) | o2 + Lignoceroyl coenzyme A → hydrogen peroxide + (2e)-tetracosenoyl-coa | peroxisome | - | Acox1 | -
3-hydroxyacyl-CoA dehydratase (n-C24:0) | h2o + (2e)-tetracosenoyl-coa ⇌ 3-hydroxytetracosanoyl-coa | peroxisome | - | Hsd17b4 or Ehhadh | -
3-hydroxyacyl-CoA dehydrogenase (n-C24:0) | NAD+ + 3-hydroxytetracosanoyl-coa → H+ + NADH + 3-oxotetracosanoyl-coa | peroxisome | - | Hsd17b4 or Ehhadh | -
acetyl-CoA C-acyltransferase (n-C24:0) | CoA + 3-oxotetracosanoyl-coa → acetyl-coa + docosanoyl coenzyme a | peroxisome | - | LOC100754813 or LOC100753943 | -
acyl-CoA oxidase (n-C22:0) | o2 + docosanoyl coenzyme a → hydrogen peroxide + (2e)-docosenoyl coenzyme a | peroxisome | - | Acox1 | -
3-hydroxyacyl-CoA dehydratase (n-C22:0) | h2o + (2e)-docosenoyl coenzyme a ⇌ 3-hydroxydocosanoyl-coa (4-) | peroxisome | - | Hsd17b4 or Ehhadh | -
3-hydroxyacyl-CoA dehydrogenase (n-C22:0) | NAD+ + 3-hydroxydocosanoyl-coa (4-) → H+ + NADH + 3-oxodocosanoyl-coa(4-) | peroxisome | - | Hsd17b4 or Ehhadh | -
acetyl-CoA C-acyltransferase (n-C22:0) | CoA + 3-oxodocosanoyl-coa(4-) → acetyl-coa + arachidyl coenzyme a | peroxisome | - | LOC100754813 or LOC100753943 | -
acyl-CoA oxidase (n-C20:0) | o2 + arachidyl coenzyme a → hydrogen peroxide + trans-2-icosenoyl-CoA(4-) | peroxisome | - | Acox1 | -
3-hydroxyacyl-CoA dehydratase (n-C20:0) | h2o + trans-2-icosenoyl-CoA(4-) ⇌ 3-hydroxyeicosanoyl-coa (4-) | peroxisome | - | Hsd17b4 or Ehhadh | -
3-hydroxyacyl-CoA dehydrogenase (n-C20:0) | NAD+ + 3-hydroxyeicosanoyl-coa (4-) → H+ + NADH + 3-oxoicosanoyl-coa(4-) | peroxisome | - | Hsd17b4 or Ehhadh | -
acetyl-CoA C-acyltransferase (n-C20:0) | CoA + 3-oxoicosanoyl-coa(4-) → acetyl-coa + stearoyl-coa (n-c18:0coa) | peroxisome | - | LOC100754813 or LOC100753943 | -
acyl-CoA oxidase (n-C18:0) | o2 + stearoyl-coa (n-c18:0coa) → hydrogen peroxide + trans-octadec-2-enoyl-coa | peroxisome | - | Acox1 | -
peroxisomal acyl-CoA thioesterase (C18:12) | h2o + trans-octadec-2-enoyl-coa → H+ + CoA + elaidate | peroxisome | - | Them5 or LOC100773433 | -
fatty-acid--CoA ligase (n-C18:13) | CoA + atp c10h12n5o13p3 + elaidate → diphosphate + amp c10h12n5o7p + trans-octadec-2-enoyl-coa | peroxisome | - | Acsl1 or Acsl3 or Acsl4 or Acsl5 or Acsl6 or Acsbg1 or Acsbg2 or LOC100773414 | -
3-hydroxyacyl-CoA dehydratase (n-C18:0) | h2o + trans-octadec-2-enoyl-coa ⇌ 3-hydroxyoctadecanoyl-coa(4-) | peroxisome | - | Hsd17b4 or Ehhadh | -
3-hydroxyacyl-CoA dehydrogenase (n-C18:0) | NAD+ + 3-hydroxyoctadecanoyl-coa(4-) → H+ + NADH + 3-oxooctadecanoyl-coa(4-) | peroxisome | - | Hsd17b4 or Ehhadh | -
acetyl-CoA C-acyltransferase (n-C18:0) | CoA + 3-oxooctadecanoyl-coa(4-) → acetyl-coa + palmitoyl-coa (n-c16:0coa) | peroxisome | - | LOC100754813 or LOC100753943 | -
acyl-CoA oxidase (n-C16:0) | o2 + palmitoyl-coa (n-c16:0coa) → hydrogen peroxide + trans-hexadec-2-enoyl-coa | peroxisome | - | Acox1 | -
3-hydroxyacyl-CoA dehydratase (n-C16:0) | h2o + trans-hexadec-2-enoyl-coa ⇌ (s)-3-hydroxyhexadecanoyl-coa | peroxisome | - | Ehhadh | -
3-hydroxyacyl-CoA dehydrogenase (n-C16:0) | NAD+ + (s)-3-hydroxyhexadecanoyl-coa → H+ + NADH + 3-oxohexadecanoyl-coa | peroxisome | - | Hsd17b4 or Ehhadh | -
acetyl-CoA C-acyltransferase (n-C16:0) | CoA + 3-oxohexadecanoyl-coa → acetyl-coa + tetradecanoyl-coa (n-c14:0coa) | peroxisome | 2.3.1.155, 2.3.1.16, 2.3.1.9 | LOC100754813 or LOC100753943 | -
acyl-CoA oxidase (n-C14:0) | o2 + tetradecanoyl-coa (n-c14:0coa) → hydrogen peroxide + (2e)-tetradecenoyl coenzyme a | peroxisome | - | Acox3 or Acox1 | -
3-hydroxyacyl-CoA dehydratase (n-C14:0) | h2o + (2e)-tetradecenoyl coenzyme a ⇌ (s)-3-hydroxytetradecanoyl-coa | peroxisome | - | Hsd17b4 or Ehhadh | -
3-hydroxyacyl-CoA dehydrogenase (n-C14:0) | NAD+ + (s)-3-hydroxytetradecanoyl-coa → H+ + NADH + 3-oxotetradecanoyl-coa | peroxisome | - | Hsd17b4 or Ehhadh | -
acetyl-CoA C-acyltransferase (n-C14:0) | CoA + 3-oxotetradecanoyl-coa → acetyl-coa + dodecanoyl-coa (n-c12:0coa) | peroxisome | 2.3.1.16, 2.3.1.9 | LOC100754813 or LOC100753943 | -

Subsystem: FATTY ACID METABOLISM